Pathway: Novobiocin biosynthesis - Idiomarina sp. OXR-189
KEGG pathway idx00401
Organism: Idiomarina sp. OXR-189 (Prokaryotes > Bacteria > other Gammaproteobacteria > Idiomarina)
Derived from the reference map by orthology, which does not show that the pathway is active here.
Only part of this genome's gene assignments is listed here.
Class: Metabolism > Biosynthesis of other secondary metabolites

## Reactions
  L-Tyrosine <=> 3-(4-Hydroxyphenyl)pyruvate. L-Tyrosine + 2-Oxoglutarate <=> 3-(4-Hydroxyphenyl)pyruvate + L-Glutamate (R00734, EC 2.6.1.9). Catalysed by histidinol-phosphate aminotransferase: hisC (UM402_07075), hisC (UM402_09070).
